Path2Models BMID000000140928: Pantothenate and CoA biosynthesis
Organism: Prochlorococcus marinus (strain NATL2A)
16 reactions and 11 genes.
The model assigns no subsystems; reactions are grouped by the KEGG pathway of their KEGG reaction, so a group may be only a fragment of its pathway. Arrows are two-way because the pipeline did not curate directions.

reaction | equation | compartment | EC | gene rule | PMID
pyruvate:pyruvate acetaldehydetransferase (decarboxylating) | H(+) + 2 pyruvate <=> CO(2) + 2-acetyllactate | intracellular | 2.2.1.6, 4.1.3.18 | PMN2A_0764 or PMN2A_1858 | -
2,3-Dihydroxy-3-methylbutanoate:NADP+ oxidoreductase (isomerizing) | H(+) + 2-acetyllactate + NADPH <=> NADP(+) + 2,3-dihydroxy-3-methylbutanoate | intracellular | 1.1.1.86 | PMN2A_0881 | -
2,3-Dihydroxy-3-methylbutanoate hydro-lyase | 2,3-dihydroxy-3-methylbutanoate <=> H2O + 3-methyl-2-oxobutanoate | intracellular | 4.2.1.9 | PMN2A_0180 | -
L-Valine:2-oxoglutarate aminotransferase | 3-methyl-2-oxobutanoate + L-glutamate <=> L-valine zwitterion + 2-oxoglutarate | intracellular | 2.6.1.42, 2.6.1.6 | PMN2A_0332 | -
5,10-Methylenetetrahydrofolate:3-methyl-2-oxobutanoate hydroxymethyltransferase | (6R)-5,10-methylenetetrahydrofolate + H2O + 3-methyl-2-oxobutanoate <=> (6S)-5,6,7,8-tetrahydrofolate + 2-dehydropantoate | intracellular | 2.1.2.11 | PMN2A_0876 | -
N-[(R)-4'-Phosphopantothenoyl]-L-cysteine carboxy-lyase | H(+) + N-[(R)-4-phosphonatopantothenoyl]-L-cysteinate <=> CO(2) + D-pantetheine 4'-phosphate | intracellular | 4.1.1.36 | PMN2A_1598 | -
ATP:pantothenate 4'-phosphotransferase | H(+) + D-pantetheine 4'-phosphate + ADP <=> pantetheine + ATP | intracellular | 2.7.1.33, 2.7.1.34 | PMN2A_1444 | -
ATP:pantetheine-4'-phosphate adenylyltransferase | H(+) + ATP + D-pantetheine 4'-phosphate <=> diphosphate(3-) + 3'-dephospho-CoA(2-) | intracellular | 2.7.7.3 | PMN2A_0326 | -
ATP:dephospho-CoA 3'-phosphotransferase | H(+) + CoA + ADP <=> ATP + 3'-dephospho-CoA(2-) | intracellular | 2.7.1.24 | PMN2A_1382 | -
Dephospho-CoA nucleotidohydrolase | H2O + 3'-dephospho-CoA(2-) <=> 2 H(+) + AMP + D-pantetheine 4'-phosphate | intracellular | 3.6.1.9 | PMN2A_0326 | -
(R)-Pantoate:beta-alanine ligase (AMP-forming) | H(+) + diphosphate(3-) + AMP + (R)-pantothenate <=> beta-alanine zwitterion + ATP + (R)-pantoate | intracellular | 6.3.2.1 | PMN2A_1165 | -
Pantothenate amidohydrolase | H2O + (R)-pantothenate <=> beta-alanine zwitterion + (R)-pantoate | intracellular | 3.5.1.22 | PMN2A_1165 | -
(R)-4'-Phosphopantothenate:L-cysteine ligase | H(+) + diphosphate(3-) + AMP + N-[(R)-4-phosphonatopantothenoyl]-L-cysteinate <=> ATP + (R)-4'-phosphopantothenate + L-cysteine zwitterion | intracellular | 6.3.2.5 | PMN2A_1598 | -
(R)-4'-Phosphopantothenate:L-cysteine ligase | (R)-4'-phosphopantothenate + L-cysteine zwitterion + CTP(3-) <=> H(+) + diphosphate(3-) + CMP + N-[(R)-4-phosphonatopantothenoyl]-L-cysteinate | intracellular | 6.3.2.5 | PMN2A_1598 | -
ATP:pantothenate 4'-phosphotransferase | H(+) + N-[(R)-4-phosphonatopantothenoyl]-L-cysteinate + ADP <=> ATP + N-[(R)-pantothenoyl]-L-cysteinate | intracellular | 2.7.1.33 | PMN2A_1444 | -
ATP:pantothenate 4'-phosphotransferase | H(+) + (R)-4'-phosphopantothenate + ADP <=> ATP + (R)-pantothenate | intracellular | 2.7.1.33 | PMN2A_1444 | -